Pathway: Microbial metabolism in diverse environments - Yersinia pseudotuberculosis PB1/+ (serotype 1B) (part 1 of 2)
KEGG pathway ypb01120
Organism: Yersinia pseudotuberculosis PB1/+ (serotype 1B) (Prokaryotes > Bacteria > Enterobacteria > Yersinia)
Projected from a reference pathway through KEGG orthologs, so not all of it need apply to this organism.
Class: Pathway map

Pentose phosphate pathway (Pentose phosphate cycle) (module M00004, complete in this genome):
1) beta-D-Glucose 6-phosphate <=> D-Glucono-1,5-lactone 6-phosphate. beta-D-Glucose 6-phosphate + NADP+ <=> D-Glucono-1,5-lactone 6-phosphate + NADPH + H+ (R02736, EC 1.1.1.363, 1.1.1.49). Catalysed by glucose-6-phosphate 1-dehydrogenase: YPTS_2109. Alternatively: beta-D-Glucose 6-phosphate + NAD+ <=> D-Glucono-1,5-lactone 6-phosphate + NADH + H+ (R10907, EC 1.1.1.363). Catalysed by glucose-6-phosphate 1-dehydrogenase: YPTS_2109.
2) D-Glucono-1,5-lactone 6-phosphate <=> 6-Phospho-D-gluconate. D-Glucono-1,5-lactone 6-phosphate + H2O <=> 6-Phospho-D-gluconate (R02035, EC 3.1.1.31). Catalysed by 6-phosphogluconolactonase: YPTS_1259.
3) 6-Phospho-D-gluconate <=> D-Ribulose 5-phosphate. 6-Phospho-D-gluconate + NADP+ <=> D-Ribulose 5-phosphate + CO2 + NADPH + H+ (R01528, EC 1.1.1.44). Catalysed by 6-phosphogluconate dehydrogenase: YPTS_1663. Alternatively: 6-Phospho-D-gluconate + NAD+ <=> D-Ribulose 5-phosphate + CO2 + NADH + H+ (R10221, EC 1.1.1.343). Catalysed by 6-phosphogluconate dehydrogenase: YPTS_1663.
4) D-Ribulose 5-phosphate <=> D-Xylulose 5-phosphate (R01529, EC 5.1.3.1). Catalysed by ribulose-phosphate 3-epimerase: YPTS_3941.
5) From the product of step 3: D-Ribulose 5-phosphate <=> D-Ribose 5-phosphate. D-Ribose 5-phosphate <=> D-Ribulose 5-phosphate (R01056, EC 5.3.1.6). Catalysed by ribose 5-phosphate isomerase A: YPTS_3322; ribose 5-phosphate isomerase B: YPTS_0813.
6) D-Ribose 5-phosphate + D-Xylulose 5-phosphate <=> Sedoheptulose 7-phosphate + D-Glyceraldehyde 3-phosphate. Sedoheptulose 7-phosphate + D-Glyceraldehyde 3-phosphate <=> D-Ribose 5-phosphate + D-Xylulose 5-phosphate (R01641, EC 2.2.1.1). Catalysed by transketolase: YPTS_0851, YPTS_0852, YPTS_3330.
7) Sedoheptulose 7-phosphate + D-Glyceraldehyde 3-phosphate <=> D-Erythrose 4-phosphate + D-Fructose 6-phosphate (R08575, EC 2.2.1.2). Catalysed by transaldolase: YPTS_0630.
8) D-Erythrose 4-phosphate + D-Xylulose 5-phosphate <=> D-Fructose 6-phosphate + D-Glyceraldehyde 3-phosphate. D-Fructose 6-phosphate + D-Glyceraldehyde 3-phosphate <=> D-Erythrose 4-phosphate + D-Xylulose 5-phosphate (R01067, EC 2.2.1.1). Catalysed by transketolase: YPTS_0851, YPTS_0852, YPTS_3330.
9) D-Fructose 6-phosphate <=> alpha-D-Glucose 6-phosphate. alpha-D-Glucose 6-phosphate <=> D-Fructose 6-phosphate (R13199, EC 5.3.1.9). Catalysed by glucose-6-phosphate isomerase: YPTS_3835.
10) alpha-D-Glucose 6-phosphate <=> beta-D-Glucose 6-phosphate (R02739, EC 5.1.3.15, 5.3.1.9). Catalysed by glucose-6-phosphate 1-epimerase: YPTS_2145; glucose-6-phosphate isomerase: YPTS_3835.

Homoprotocatechuate degradation, homoprotocatechuate => 2-oxohept-3-enedioate (module M00533, complete in this genome):
1) 3,4-Dihydroxyphenylacetate <=> 2-Hydroxy-5-carboxymethylmuconate semialdehyde. 3,4-Dihydroxyphenylacetate + Oxygen <=> 2-Hydroxy-5-carboxymethylmuconate semialdehyde (R03303, EC 1.13.11.15). Catalysed by 3,4-dihydroxyphenylacetate 2,3-dioxygenase: YPTS_1764.
2) 2-Hydroxy-5-carboxymethylmuconate semialdehyde <=> 5-Carboxymethyl-2-hydroxymuconate. 2-Hydroxy-5-carboxymethylmuconate semialdehyde + NAD+ + H2O <=> 5-Carboxymethyl-2-hydroxymuconate + NADH + H+ (R04418, EC 1.2.1.60). Catalysed by 5-carboxymethyl-2-hydroxymuconic-semialdehyde dehydrogenase: YPTS_1763.
3) 5-Carboxymethyl-2-hydroxymuconate <=> 5-Carboxy-2-oxohept-3-enedioate (R04379, EC 5.3.3.10). Catalysed by 5-carboxymethyl-2-hydroxymuconate isomerase: YPTS_1765.
4) 5-Carboxy-2-oxohept-3-enedioate <=> 2-Hydroxyhepta-2,4-dienedioate. 5-Carboxy-2-oxohept-3-enedioate <=> 2-Hydroxyhepta-2,4-dienedioate + CO2 (R04380, EC 4.1.1.68). Catalysed by 5-oxopent-3-ene-1,2,5-tricarboxylate decarboxylase / 2-hydroxyhepta-2,4-diene-1,7-dioate isomerase: YPTS_1761, YPTS_1762.
5) 2-Hydroxyhepta-2,4-dienedioate <=> 2-Oxohept-3-enedioate. 2-Oxohept-3-enedioate <=> 2-Hydroxyhepta-2,4-dienedioate (R04134, EC 5.3.3.-). Catalysed by 5-oxopent-3-ene-1,2,5-tricarboxylate decarboxylase / 2-hydroxyhepta-2,4-diene-1,7-dioate isomerase: YPTS_1761, YPTS_1762.

Galacturonate degradation, bacteria, galacturonate => pyruvate + glyceraldehyde-3P (module M00631, complete in this genome):
1) D-Galacturonate <=> D-Tagaturonate (R01983, EC 5.3.1.12). Catalysed by glucuronate isomerase: YPTS_3663.
2) D-Tagaturonate <=> D-Altronate. D-Altronate + NAD+ <=> D-Tagaturonate + NADH + H+ (R02555, EC 1.1.1.58). Catalysed by tagaturonate reductase: YPTS_3662.
3) D-Altronate <=> 2-Dehydro-3-deoxy-D-gluconate. D-Altronate <=> 2-Dehydro-3-deoxy-D-gluconate + H2O (R01540, EC 4.2.1.7). Catalysed by altronate hydrolase: YPTS_3661.
4) 2-Dehydro-3-deoxy-D-gluconate <=> 2-Dehydro-3-deoxy-6-phospho-D-gluconate. ATP + 2-Dehydro-3-deoxy-D-gluconate <=> ADP + 2-Dehydro-3-deoxy-6-phospho-D-gluconate (R01541, EC 2.7.1.45). Catalysed by 2-dehydro-3-deoxygluconokinase: YPTS_4045.
5) 2-Dehydro-3-deoxy-6-phospho-D-gluconate <=> Pyruvate + D-Glyceraldehyde 3-phosphate. 2-Dehydro-3-deoxy-6-phospho-D-gluconate <=> D-Glyceraldehyde 3-phosphate + Pyruvate (R05605, EC 4.1.2.14). Catalysed by 2-dehydro-3-deoxyphosphogluconate aldolase / (4S)-4-hydroxy-2-oxoglutarate aldolase: YPTS_2111.

Assimilatory sulfate reduction, sulfate => H2S (module M00176, complete in this genome):
1) Sulfate <=> Adenylyl sulfate. ATP + Sulfate <=> Diphosphate + Adenylyl sulfate (R00529, EC 2.7.7.4). Catalysed by sulfate adenylyltransferase subunit 1: YPTS_0800; sulfate adenylyltransferase subunit 2: YPTS_0799.
2) Adenylyl sulfate <=> 3'-Phosphoadenylyl sulfate. ATP + Adenylyl sulfate <=> ADP + 3'-Phosphoadenylyl sulfate (R00509, EC 2.7.1.25). Catalysed by adenylylsulfate kinase: YPTS_0801.
3) 3'-Phosphoadenylyl sulfate <=> Sulfite. Thioredoxin + 3'-Phosphoadenylyl sulfate <=> Thioredoxin disulfide + Sulfite + Adenosine 3',5'-bisphosphate (R02021, EC 1.8.4.8). Catalysed by phosphoadenosine phosphosulfate reductase: YPTS_0794.
4) Sulfite <=> Hydrogen sulfide. Hydrogen sulfide + 3 NADP+ + 3 H2O <=> Sulfite + 3 NADPH + 3 H+ (R00858, EC 1.8.1.2). Catalysed by sulfite reductase (NADPH) flavoprotein alpha-component: YPTS_0792; sulfite reductase (NADPH) hemoprotein beta-component: YPTS_0793.

Dissimilatory nitrate reduction, nitrate => ammonia (module M00530, complete in this genome):
1) Nitrate => Nitrite. Nitrite + Acceptor + H2O <=> Nitrate + Reduced acceptor (R00798, EC 1.7.99.-). Catalysed by nitrate reductase (cytochrome): YPTS_2864; nitrate reductase (cytochrome), electron transfer subunit: YPTS_2863. Alternatively: 2 Ferrocytochrome + Nitrate <=> 2 Ferricytochrome + Nitrite + H2O (R03071, EC 1.9.6.1). Catalysed by nitrate reductase (cytochrome): YPTS_2864.
2) Nitrite <=> Ammonia. Ammonia + 3 NAD+ + 2 H2O <=> Nitrite + 3 NADH + 3 H+ (R00787, EC 1.7.1.15). Catalysed by nitrite reductase (NADH) large subunit: YPTS_3935; nitrite reductase (NADH) small subunit: YPTS_3936.

Phosphate acetyltransferase-acetate kinase pathway, acetyl-CoA => acetate (module M00579, complete in this genome):
1) Acetyl-CoA <=> Acetyl phosphate. Acetyl-CoA + Orthophosphate <=> CoA + Acetyl phosphate (R00230, EC 2.3.1.8). Catalysed by phosphate acetyltransferase: YPTS_2692.
2) Acetyl phosphate <=> Acetate. ATP + Acetate <=> ADP + Acetyl phosphate (R00315, EC 2.7.2.1). Catalysed by acetate kinase: YPTS_2691.

CAM (Crassulacean acid metabolism), dark (module M00168, complete in this genome):
1) Phosphoenolpyruvate + CO2 <=> Oxaloacetate. Orthophosphate + Oxaloacetate <=> H2O + Phosphoenolpyruvate + CO2 (R00345, EC 4.1.1.31). Catalysed by phosphoenolpyruvate carboxylase: YPTS_0113.
2) Oxaloacetate <=> (S)-Malate. (S)-Malate + NAD+ <=> Oxaloacetate + NADH + H+ (R00342, EC 1.1.1.37). Catalysed by malate dehydrogenase: YPTS_0490.

Reductive pentose phosphate cycle (Calvin cycle) (module M00165, partly present):
1) CO2 + D-Ribulose 1,5-bisphosphate <=> 3-Phospho-D-glycerate. Reaction R00024. No gene is listed for this step.
2) 3-Phospho-D-glycerate <=> 3-Phospho-D-glyceroyl phosphate. ATP + 3-Phospho-D-glycerate <=> ADP + 3-Phospho-D-glyceroyl phosphate (R01512, EC 2.7.2.3). Catalysed by phosphoglycerate kinase: YPTS_3328.
3) 3-Phospho-D-glyceroyl phosphate <=> D-Glyceraldehyde 3-phosphate. D-Glyceraldehyde 3-phosphate + Orthophosphate + NAD+ <=> 3-Phospho-D-glyceroyl phosphate + NADH + H+ (R01061, EC 1.2.1.12). Catalysed by glyceraldehyde 3-phosphate dehydrogenase (phosphorylating): YPTS_2146.
4) D-Glyceraldehyde 3-phosphate <=> Glycerone phosphate (R01015, EC 5.3.1.1). Catalysed by triosephosphate isomerase (TIM): YPTS_0085.
5) D-Glyceraldehyde 3-phosphate + Glycerone phosphate <=> D-Fructose 1,6-bisphosphate. D-Fructose 1,6-bisphosphate <=> Glycerone phosphate + D-Glyceraldehyde 3-phosphate (R01068, EC 4.1.2.13). Catalysed by fructose-bisphosphate aldolase, class II: YPTS_3327, YPTS_4002.
6) D-Fructose 1,6-bisphosphate <=> D-Fructose 6-phosphate. D-Fructose 1,6-bisphosphate + H2O <=> D-Fructose 6-phosphate + Orthophosphate (R00762, EC 3.1.3.11). Catalysed by fructose-1,6-bisphosphatase II: YPTS_0089; fructose-1,6-bisphosphatase I: YPTS_0486.
7) D-Fructose 6-phosphate + D-Glyceraldehyde 3-phosphate <=> D-Erythrose 4-phosphate + D-Xylulose 5-phosphate. Reaction R01067 (YPTS_0851, YPTS_0852, YPTS_3330), as in step 8 of module M00004.
8) D-Erythrose 4-phosphate + Glycerone phosphate <=> Sedoheptulose 1,7-bisphosphate. Sedoheptulose 1,7-bisphosphate <=> Glycerone phosphate + D-Erythrose 4-phosphate (R01829, EC 4.1.2.13). Catalysed by fructose-bisphosphate aldolase, class II: YPTS_3327, YPTS_4002.
9) From the product of step 7: D-Erythrose 4-phosphate + D-Fructose 6-phosphate <=> Sedoheptulose 7-phosphate + D-Glyceraldehyde 3-phosphate. Reaction R08575 (YPTS_0630), as in step 7 of module M00004.
10) From the product of step 8: Sedoheptulose 1,7-bisphosphate <=> Sedoheptulose 7-phosphate. Reaction R01845. No gene is listed for this step.
11) Sedoheptulose 7-phosphate + D-Glyceraldehyde 3-phosphate <=> D-Ribose 5-phosphate + D-Xylulose 5-phosphate. Reaction R01641 (YPTS_0851, YPTS_0852, YPTS_3330), as in step 6 of module M00004.
12) D-Ribose 5-phosphate <=> D-Ribulose 5-phosphate. Reaction R01056 (YPTS_3322, YPTS_0813), as in step 5 of module M00004.
13) From the product of step 11: D-Xylulose 5-phosphate <=> D-Ribulose 5-phosphate. Reaction R01529 (YPTS_3941), as in step 4 of module M00004.
14) D-Ribulose 5-phosphate <=> D-Ribulose 1,5-bisphosphate. ATP + D-Ribulose 5-phosphate <=> ADP + D-Ribulose 1,5-bisphosphate (R01523, EC 2.7.1.19). Catalysed by phosphoribulokinase: YPTS_3918.

Reductive citrate cycle (Arnon-Buchanan cycle) (module M00173, partly present):
1) Acetyl-CoA <=> Pyruvate. 2 Reduced ferredoxin + Acetyl-CoA + CO2 + 2 H+ <=> 2 Oxidized ferredoxin + Pyruvate + CoA (R01196, EC 1.2.7.1). Catalysed by pyruvate-ferredoxin/flavodoxin oxidoreductase: YPTS_2329. Alternatively: Pyruvate + CoA + Oxidized flavodoxin <=> Acetyl-CoA + CO2 + Reduced flavodoxin (R10866, EC 1.2.8.1). Catalysed by pyruvate-ferredoxin/flavodoxin oxidoreductase: YPTS_2329.
2) Pyruvate <=> Phosphoenolpyruvate. ATP + Pyruvate + H2O <=> AMP + Phosphoenolpyruvate + Orthophosphate (R00199, EC 2.7.9.2). Catalysed by pyruvate, water dikinase: YPTS_2393.
3) Phosphoenolpyruvate <=> Oxaloacetate. Reaction R00345 (YPTS_0113), as in step 1 of module M00168.
4) Oxaloacetate <=> (S)-Malate. Reaction R00342 (YPTS_0490), as in step 2 of module M00168.
5) (S)-Malate <=> Fumarate. (S)-Malate <=> Fumarate + H2O (R01082, EC 4.2.1.2). Catalysed by fumarate hydratase, class I: YPTS_0831; fumarate hydratase, class II: YPTS_2257.
6) Fumarate <=> Succinate. Quinone + Succinate <=> Hydroquinone + Fumarate (R02164, EC 1.3.5.1). Catalysed by succinate dehydrogenase flavoprotein subunit: YPTS_1222; succinate dehydrogenase iron-sulfur subunit: YPTS_1223; succinate dehydrogenase cytochrome b subunit: YPTS_1220; succinate dehydrogenase membrane anchor subunit: YPTS_1221; succinate dehydrogenase flavoprotein subunit: YPTS_0439; succinate dehydrogenase iron-sulfur subunit: YPTS_0438; succinate dehydrogenase subunit C: YPTS_0437; succinate dehydrogenase subunit D: YPTS_0436.
7) Succinate <=> Succinyl-CoA. ATP + Succinate + CoA <=> ADP + Orthophosphate + Succinyl-CoA (R00405, EC 6.2.1.5). Catalysed by succinyl-CoA synthetase alpha subunit: YPTS_1227; succinyl-CoA synthetase beta subunit: YPTS_1226.
8) Succinyl-CoA <=> 2-Oxoglutarate. Reaction R01197. No gene is listed for this step.
9) 2-Oxoglutarate <=> Isocitrate. Isocitrate + NADP+ <=> 2-Oxoglutarate + CO2 + NADPH + H+ (R00267, EC 1.1.1.42). Catalysed by isocitrate dehydrogenase: YPTS_2510.
10) Isocitrate <=> cis-Aconitate. Isocitrate <=> cis-Aconitate + H2O (R01900, EC 4.2.1.3). Catalysed by aconitate hydratase 2 / 2-methylisocitrate dehydratase: YPTS_0746; aconitate hydratase A / 2-methylisocitrate dehydratase: YPTS_2213.
11) cis-Aconitate <=> Citrate. Citrate <=> cis-Aconitate + H2O (R01325, EC 4.2.1.3). Catalysed by aconitate hydratase 2 / 2-methylisocitrate dehydratase: YPTS_0746; aconitate hydratase A / 2-methylisocitrate dehydratase: YPTS_2213.
12) Citrate <=> (3S)-Citryl-CoA. Reaction R01322. No gene is listed for this step.
13) (3S)-Citryl-CoA <=> Oxaloacetate + Acetyl-CoA. Reaction R00354. No gene is listed for this step.

Ascorbate degradation, ascorbate => D-xylulose-5P (module M00550, partly present):
1) Ascorbate <=> L-Ascorbate 6-phosphate. Protein N(pi)-phospho-L-histidine + Ascorbate <=> Protein histidine + L-Ascorbate 6-phosphate (R07671, EC 2.7.1.194). Catalysed by ascorbate PTS system EIIA or EIIAB component: YPTS_2694; ascorbate PTS system EIIB component: YPTS_2695; ascorbate PTS system EIIC component: YPTS_2696.
2) L-Ascorbate 6-phosphate <=> 3-Dehydro-L-gulonate 6-phosphate. Reaction R07677. No gene is listed for this step.
3) 3-Dehydro-L-gulonate 6-phosphate <=> L-Xylulose 5-phosphate. Reaction R07125. No gene is listed for this step.
4) L-Xylulose 5-phosphate <=> L-Ribulose 5-phosphate. L-Ribulose 5-phosphate <=> L-Xylulose 5-phosphate (R03244, EC 5.1.3.22). Catalysed by L-ribulose-5-phosphate 3-epimerase: YPTS_0833.
5) L-Ribulose 5-phosphate <=> D-Xylulose 5-phosphate (R05850, EC 5.1.3.4). Catalysed by L-ribulose-5-phosphate 4-epimerase: YPTS_0839, YPTS_2222.

Further reactions:
* Acetyl-CoA <=> Malonyl-CoA. ATP + Acetyl-CoA + HCO3- <=> ADP + Orthophosphate + Malonyl-CoA (R00742, EC 6.4.1.2). Catalysed by acetyl-CoA carboxylase, biotin carboxylase subunit: YPTS_3759; acetyl-CoA carboxylase carboxyl transferase subunit alpha: YPTS_3107; acetyl-CoA carboxylase carboxyl transferase subunit beta: YPTS_2711; acetyl-CoA carboxylase biotin carboxyl carrier protein: YPTS_3758.
* 3-Hydroxypropionyl-CoA <=> Propenoyl-CoA. 3-Hydroxypropionyl-CoA <=> Propenoyl-CoA + H2O (R03045, EC 4.2.1.17). Catalysed by 3-hydroxyacyl-CoA dehydrogenase / enoyl-CoA hydratase / 3-hydroxybutyryl-CoA epimerase: YPTS_2733; 3-hydroxyacyl-CoA dehydrogenase / enoyl-CoA hydratase / 3-hydroxybutyryl-CoA epimerase / enoyl-CoA isomerase: YPTS_0283.
* Propenoyl-CoA <=> Propanoyl-CoA. Propanoyl-CoA + NADP+ <=> Propenoyl-CoA + NADPH + H+ (R00919, EC 1.3.1.-). Catalysed by acrylyl-CoA reductase (NADPH): YPTS_3754.
* Crotonoyl-CoA <=> (S)-3-Hydroxybutanoyl-CoA. (S)-3-Hydroxybutanoyl-CoA <=> Crotonoyl-CoA + H2O (R03026, EC 4.2.1.17). Catalysed by 3-hydroxyacyl-CoA dehydrogenase / enoyl-CoA hydratase / 3-hydroxybutyryl-CoA epimerase: YPTS_2733; 3-hydroxyacyl-CoA dehydrogenase / enoyl-CoA hydratase / 3-hydroxybutyryl-CoA epimerase / enoyl-CoA isomerase: YPTS_0283.
* (S)-3-Hydroxybutanoyl-CoA <=> Acetoacetyl-CoA. (S)-3-Hydroxybutanoyl-CoA + NAD+ <=> Acetoacetyl-CoA + NADH + H+ (R01975, EC 1.1.1.35). Catalysed by 3-hydroxyacyl-CoA dehydrogenase / enoyl-CoA hydratase / 3-hydroxybutyryl-CoA epimerase: YPTS_2733; 3-hydroxyacyl-CoA dehydrogenase / enoyl-CoA hydratase / 3-hydroxybutyryl-CoA epimerase / enoyl-CoA isomerase: YPTS_0283.
* Acetoacetyl-CoA <=> Acetyl-CoA. 2 Acetyl-CoA <=> CoA + Acetoacetyl-CoA (R00238, EC 2.3.1.16). Catalysed by acetyl-CoA acyltransferase: YPTS_0282, YPTS_2734.
* 2-Hydroxymuconate <=> gamma-Oxalocrotonate (R03966, EC 5.3.2.6). Catalysed by 4-oxalocrotonate tautomerase: YPTS_4044.
* Acetaldehyde <=> Acetyl-CoA. Acetaldehyde + CoA + NAD+ <=> Acetyl-CoA + NADH + H+ (R00228, EC 1.2.1.10). Catalysed by acetaldehyde dehydrogenase / alcohol dehydrogenase: YPTS_2171.
* 2-Hydroxy-5-methyl-cis,cis-muconate <=> 2-Oxo-5-methyl-cis-muconate (R05389, EC 5.3.2.6). Catalysed by 4-oxalocrotonate tautomerase: YPTS_4044.
* Oxaloacetate + Acetyl-CoA <=> Citrate. Citrate + CoA <=> Acetyl-CoA + H2O + Oxaloacetate (R00351, EC 2.3.3.1). Catalysed by citrate synthase: YPTS_1219.
* Isocitrate <=> Oxalosuccinate. Isocitrate + NADP+ <=> Oxalosuccinate + NADPH + H+ (R01899, EC 1.1.1.42). Catalysed by isocitrate dehydrogenase: YPTS_2510.
* Oxalosuccinate <=> 2-Oxoglutarate. Oxalosuccinate <=> 2-Oxoglutarate + CO2 (R00268, EC 1.1.1.42). Catalysed by isocitrate dehydrogenase: YPTS_2510.
* 2-Oxoglutarate <=> L-Glutamate. L-Glutamate + NADP+ + H2O <=> 2-Oxoglutarate + Ammonia + NADPH + H+ (R00248, EC 1.4.1.13, 1.4.1.4). Catalysed by glutamate dehydrogenase (NADP+): YPTS_4027; glutamate synthase (NADPH) large chain: YPTS_3687; glutamate synthase (NADPH) small chain: YPTS_3688.
* 5-Oxopentanoate <=> Glutarate. 5-Oxopentanoate + NAD+ + H2O <=> Glutarate + NADH + H+ (R02401, EC 1.2.1.20). Catalysed by succinate-semialdehyde dehydrogenase / glutarate-semialdehyde dehydrogenase: YPTS_1415, YPTS_3731.
* L-Lysine <=> D-Lysine (R00460, EC 5.1.1.10). Catalysed by amino-acid racemase: YPTS_2720; amino-acid racemase: YPTS_2470.
* 2-Oxoadipate <=> (R)-2-Hydroxyglutarate. 2-Oxoadipate + Oxygen <=> (R)-2-Hydroxyglutarate + CO2 (R13011, EC 1.13.11.93). Catalysed by 2-oxoadipate dioxygenase/decarboxylase: YPTS_1524.
* (R)-2-Hydroxyglutarate <=> 2-Oxoglutarate (R13036, EC 1.1.-.-). Catalysed by (R)-2-hydroxyglutarate dehydrogenase: YPTS_2390.
* Glycine <=> L-Serine. 5,10-Methylenetetrahydrofolate + Glycine + H2O <=> Tetrahydrofolate + L-Serine (R00945, EC 2.1.2.1). Catalysed by glycine hydroxymethyltransferase: YPTS_2978.
* Hydroxypyruvate <=> D-Glycerate. D-Glycerate + NAD+ <=> Hydroxypyruvate + NADH + H+ (R01388, EC 1.1.1.81). Catalysed by glyoxylate/hydroxypyruvate/2-ketogluconate reductase: YPTS_4127.
* D-Glycerate <=> 2-Phospho-D-glycerate. D-Glycerate + ATP <=> 2-Phospho-D-glycerate + ADP (R08572, EC 2.7.1.165). Catalysed by glycerate 2-kinase: YPTS_4035.
* 2-Phospho-D-glycerate <=> Phosphoenolpyruvate. 2-Phospho-D-glycerate <=> Phosphoenolpyruvate + H2O (R00658, EC 4.2.1.11). Catalysed by enolase 1/2/3: YPTS_0788.
* 5-Carboxy-2-pentenoyl-CoA <=> (3S)-3-Hydroxyadipyl-CoA. 5-Carboxy-2-pentenoyl-CoA + H2O <=> (3S)-3-Hydroxyadipyl-CoA (R06942, EC 4.2.1.17). Catalysed by 3-hydroxyacyl-CoA dehydrogenase / enoyl-CoA hydratase / 3-hydroxybutyryl-CoA epimerase: YPTS_2733; 3-hydroxyacyl-CoA dehydrogenase / enoyl-CoA hydratase / 3-hydroxybutyryl-CoA epimerase / enoyl-CoA isomerase: YPTS_0283.
* (3S)-3-Hydroxyadipyl-CoA <=> 3-Oxoadipyl-CoA. (3S)-3-Hydroxyadipyl-CoA + NAD+ <=> 3-Oxoadipyl-CoA + NADH + H+ (R06941, EC 1.1.1.35). Catalysed by 3-hydroxyacyl-CoA dehydrogenase / enoyl-CoA hydratase / 3-hydroxybutyryl-CoA epimerase: YPTS_2733; 3-hydroxyacyl-CoA dehydrogenase / enoyl-CoA hydratase / 3-hydroxybutyryl-CoA epimerase / enoyl-CoA isomerase: YPTS_0283.
* 3-Oxoadipyl-CoA <=> Succinyl-CoA. Succinyl-CoA + Acetyl-CoA <=> CoA + 3-Oxoadipyl-CoA (R00829, EC 2.3.1.16). Catalysed by acetyl-CoA acyltransferase: YPTS_0282, YPTS_2734.
* Acetate <=> Acetyl-CoA. ATP + Acetate + CoA <=> AMP + Diphosphate + Acetyl-CoA (R00235, EC 6.2.1.1). Catalysed by acetyl-CoA synthetase: YPTS_0332.
* CO2 <=> Formate. CO2 + Hydrogen <=> Formate (R12754, EC 1.17.98.5). Catalysed by formate dehydrogenase (hydrogenase) / hydrogen-dependent carbon dioxide reductase: YPTS_0424.
* 10-Formyltetrahydrofolate <=> 5,10-Methenyltetrahydrofolate. 5,10-Methenyltetrahydrofolate + H2O <=> 10-Formyltetrahydrofolate + H+ (R01655, EC 3.5.4.9). Catalysed by methylenetetrahydrofolate dehydrogenase (NADP+) / methenyltetrahydrofolate cyclohydrolase: YPTS_1085.
* 5,10-Methenyltetrahydrofolate <=> 5,10-Methylenetetrahydrofolate. 5,10-Methylenetetrahydrofolate + NADP+ <=> 5,10-Methenyltetrahydrofolate + NADPH (R01220, EC 1.5.1.5). Catalysed by methylenetetrahydrofolate dehydrogenase (NADP+) / methenyltetrahydrofolate cyclohydrolase: YPTS_1085.
* 5,10-Methylenetetrahydrofolate <=> 5-Methyltetrahydrofolate. 5-Methyltetrahydrofolate + NAD+ <=> 5,10-Methylenetetrahydrofolate + NADH + H+ (R07168, EC 1.5.1.54). Catalysed by methylenetetrahydrofolate reductase (NADH): YPTS_0110, YPTS_0369.
* L-Lysine <=> Cadaverine. L-Lysine <=> Cadaverine + CO2 (R00462, EC 4.1.1.18). Catalysed by lysine decarboxylase: YPTS_1651.
* (2R)-3-Sulfolactate <=> 3-Sulfopyruvate. (2R)-3-Sulfolactate + NAD+ <=> 3-Sulfopyruvate + NADH + H+ (R07136, EC 1.1.1.37). Catalysed by malate dehydrogenase: YPTS_0490.
* L-Aspartate <=> 4-Phospho-L-aspartate. ATP + L-Aspartate <=> ADP + 4-Phospho-L-aspartate (R00480, EC 2.7.2.4). Catalysed by aspartate kinase: YPTS_3836; bifunctional aspartokinase / homoserine dehydrogenase 1: YPTS_0626; bifunctional aspartokinase / homoserine dehydrogenase 2: YPTS_0109.
* 4-Phospho-L-aspartate <=> L-Aspartate 4-semialdehyde. L-Aspartate 4-semialdehyde + Orthophosphate + NADP+ <=> 4-Phospho-L-aspartate + NADPH + H+ (R02291, EC 1.2.1.11). Catalysed by aspartate-semialdehyde dehydrogenase: YPTS_3990.
* 3-Oxopropanoate <=> Acetyl-CoA. 3-Oxopropanoate + CoA + NAD+ <=> Acetyl-CoA + CO2 + NADH + H+ (R00705, EC 1.2.1.18, 1.2.1.27). Catalysed by malonate-semialdehyde dehydrogenase (acetylating) / methylmalonate-semialdehyde dehydrogenase: YPTS_1126.
* 3-Oxopropanoate <=> Acetyl-CoA. 3-Oxopropanoate + CoA + NADP+ <=> Acetyl-CoA + CO2 + NADPH + H+ (R00706, EC 1.2.1.18). Catalysed by malonate-semialdehyde dehydrogenase (acetylating) / methylmalonate-semialdehyde dehydrogenase: YPTS_1126.
* D-Fructose 6-phosphate <=> D-Fructose 1,6-bisphosphate. ATP + D-Fructose 6-phosphate <=> ADP + D-Fructose 1,6-bisphosphate (R00756, EC 2.7.1.11). Catalysed by 6-phosphofructokinase 1: YPTS_0077.
* 6-Phospho-D-gluconate <=> 2-Dehydro-3-deoxy-6-phospho-D-gluconate. 6-Phospho-D-gluconate <=> 2-Dehydro-3-deoxy-6-phospho-D-gluconate + H2O (R02036, EC 4.2.1.12). Catalysed by phosphogluconate dehydratase: YPTS_2660.
* Oxaloacetate <=> Phosphoenolpyruvate. ATP + Oxaloacetate <=> ADP + Phosphoenolpyruvate + CO2 (R00341, EC 4.1.1.49). Catalysed by phosphoenolpyruvate carboxykinase (ATP): YPTS_3958.
* (S)-Malate <=> Pyruvate + CO2. (S)-Malate + NADP+ <=> Pyruvate + CO2 + NADPH + H+ (R00216, EC 1.1.1.40). Catalysed by malate dehydrogenase (oxaloacetate-decarboxylating)(NADP+): YPTS_2859.
* (Z)-But-2-ene-1,2,3-tricarboxylate <=> (2S,3R)-3-Hydroxybutane-1,2,3-tricarboxylate. (2S,3R)-3-Hydroxybutane-1,2,3-tricarboxylate <=> (Z)-But-2-ene-1,2,3-tricarboxylate + H2O (R04425, EC 4.2.1.99). Catalysed by aconitate hydratase 2 / 2-methylisocitrate dehydratase: YPTS_0746; aconitate hydratase A / 2-methylisocitrate dehydratase: YPTS_2213.
* Acetaldehyde <=> Acetate. Acetaldehyde + NADP+ + H2O <=> Acetate + NADPH + H+ (R00711, EC 1.2.1.-). Catalysed by aldehyde dehydrogenase: YPTS_2271.
* Glycolate <=> Glyoxylate. Glycolate + NADP+ <=> Glyoxylate + NADPH + H+ (R00465, EC 1.1.1.79). Catalysed by glyoxylate/hydroxypyruvate/2-ketogluconate reductase: YPTS_4127.
* (S)-Malate <=> Glyoxylate. (S)-Malate + CoA <=> Acetyl-CoA + H2O + Glyoxylate (R00472, EC 2.3.3.9). Catalysed by malate synthase: YPTS_3843.
* Pyruvate <=> Phosphoenolpyruvate. ATP + Pyruvate <=> ADP + Phosphoenolpyruvate (R00200, EC 2.7.1.40). Catalysed by pyruvate kinase: YPTS_2107, YPTS_2380.
* Pyruvate <=> Acetyl-CoA. Pyruvate + CoA + NAD+ <=> Acetyl-CoA + CO2 + NADH + H+ (R00209, EC 1.2.1.104). Catalysed by pyruvate dehydrogenase E1 component: YPTS_0743; dihydrolipoyl dehydrogenase: YPTS_0124, YPTS_0745; pyruvate dehydrogenase E2 component (dihydrolipoyllysine-residue acetyltransferase): YPTS_0744.
* Pyruvate <=> Acetyl-CoA. Acetyl-CoA + Formate <=> CoA + Pyruvate (R00212, EC 2.3.1.54). Catalysed by formate C-acetyltransferase: YPTS_1509.
* Pyruvate + Succinate semialdehyde <=> 2,4-Dihydroxyhept-2-enedioate. Succinate semialdehyde + Pyruvate <=> 2,4-Dihydroxyhept-2-enedioate (R01647, EC 4.1.2.52). Catalysed by 4-hydroxy-2-oxoheptanedioate aldolase: YPTS_1767.
* Succinate semialdehyde <=> Succinate. Succinate semialdehyde + NAD+ + H2O <=> Succinate + NADH + H+ (R00713, EC 1.2.1.16). Catalysed by succinate-semialdehyde dehydrogenase / glutarate-semialdehyde dehydrogenase: YPTS_1415, YPTS_3731.
* Succinate semialdehyde <=> Succinate. Succinate semialdehyde + NADP+ + H2O <=> Succinate + NADPH + H+ (R00714, EC 1.2.1.16, 1.2.1.79). Catalysed by succinate-semialdehyde dehydrogenase / glutarate-semialdehyde dehydrogenase: YPTS_1415, YPTS_3731.
* L-Glutamate <=> L-Glutamine. 2 L-Glutamate + NADP+ <=> L-Glutamine + 2-Oxoglutarate + NADPH + H+ (R00114, EC 1.4.1.13). Catalysed by glutamate synthase (NADPH) large chain: YPTS_3687; glutamate synthase (NADPH) small chain: YPTS_3688.
* 2-Oxoglutarate <=> Succinyl-CoA. 2-Oxoglutarate + CoA + NAD+ <=> Succinyl-CoA + CO2 + NADH + H+ (R08549, EC 1.2.1.105). Catalysed by 2-oxoglutarate dehydrogenase E1 component: YPTS_1224; dihydrolipoyl dehydrogenase: YPTS_0124, YPTS_0745; 2-oxoglutarate dehydrogenase E2 component (dihydrolipoamide succinyltransferase): YPTS_1225.
* 4-Aminobutanoate <=> Succinate semialdehyde. 4-Aminobutanoate + 2-Oxoglutarate <=> Succinate semialdehyde + L-Glutamate (R01648, EC 2.6.1.19). Catalysed by 4-aminobutyrate aminotransferase: YPTS_2916.
* L-Glutamate <=> L-Glutamyl-tRNA(Glu). tRNA(Glu) + L-Glutamate + ATP <=> L-Glutamyl-tRNA(Glu) + Diphosphate + AMP (R05578, EC 6.1.1.17). Catalysed by glutamyl-tRNA synthetase: YPTS_2806.
* L-Glutamyl-tRNA(Glu) <=> (S)-4-Amino-5-oxopentanoate. L-Glutamyl-tRNA(Glu) + NADPH + H+ <=> (S)-4-Amino-5-oxopentanoate + tRNA(Glu) + NADP+ (R04109, EC 1.2.1.70). Catalysed by glutamyl-tRNA reductase: YPTS_2062.
* (S)-4-Amino-5-oxopentanoate <=> 5-Aminolevulinate. 5-Aminolevulinate <=> (S)-4-Amino-5-oxopentanoate (R02272, EC 5.4.3.8). Catalysed by glutamate-1-semialdehyde 2,1-aminomutase: YPTS_0774.
* 5-Aminolevulinate <=> Porphobilinogen. 2 5-Aminolevulinate <=> Porphobilinogen + 2 H2O (R00036, EC 4.2.1.24). Catalysed by porphobilinogen synthase: YPTS_0278.
* Porphobilinogen <=> Hydroxymethylbilane. 4 Porphobilinogen + H2O <=> Hydroxymethylbilane + 4 Ammonia (R00084, EC 2.5.1.61). Catalysed by hydroxymethylbilane synthase: YPTS_0196.
* Hydroxymethylbilane <=> Uroporphyrinogen III. Hydroxymethylbilane <=> Uroporphyrinogen III + H2O (R03165, EC 4.2.1.75). Catalysed by uroporphyrinogen-III synthase: YPTS_0195.
* Uroporphyrinogen III <=> Precorrin 2. 2 S-Adenosyl-L-methionine + Uroporphyrinogen III <=> 2 S-Adenosyl-L-homocysteine + Precorrin 2 (R03194, EC 2.1.1.107). Catalysed by uroporphyrin-III C-methyltransferase / precorrin-2 dehydrogenase / sirohydrochlorin ferrochelatase: YPTS_0798, YPTS_3938; uroporphyrin-III C-methyltransferase: YPTS_0194.
* Precorrin 2 <=> Sirohydrochlorin. Precorrin 2 + NAD+ <=> Sirohydrochlorin + NADH + H+ (R03947, EC 1.3.1.76). Catalysed by uroporphyrin-III C-methyltransferase / precorrin-2 dehydrogenase / sirohydrochlorin ferrochelatase: YPTS_0798, YPTS_3938.
